One subsystem of SRR22360822_bin.23 (ParkinsonLab/Chicken_microbiome), a genome-scale metabolic model of an organism or community that the file does not name: 3 reactions.

1. Acetate:CoA ligase (AMP-forming), EC 6.2.1.1
   ATP + CoA + Acetate => PPi + H+ + AMP + Acetyl-CoA  (cytosol)

2. ATP:acetate adenylyltransferase, EC 6.2.1.1
   ATP + Acetate => PPi + Acetyl adenylate  (cytosol)

3. acetyl adenylate:CoA acetyltransferase, EC 6.2.1.1
   CoA + Acetyl adenylate => H+ + AMP + Acetyl-CoA  (cytosol)

Subsystem: acetate conversion to acetyl-CoA